One subsystem of AGORA2 Helicobacter pylori Hp A 8, a genome-scale metabolic model of Helicobacter pylori Hp A 8, version 2.01: 10 reactions and 10 genes.
Reactions are grouped by the subsystem they have in other AGORA2 strains.

reaction | equation | compartment | EC | gene rule | PMID
L-alanine dehydrogenase | L-alanine + H2O + NAD+ -> H+ + NADH + Ammonium + Pyruvate | cytoplasm | 1.4.1.1 | 992053.3.1525.peg | -
Alanine Racemase | L-alanine <-> D-alanine | cytoplasm | 5.1.1.1 | 992053.3.838.peg | -
D-alanine--D-alanine ligase (EC 6.3.2.4) | 2 D-alanine + ATP -> ADP + D-Alanyl-D-alanine + H+ + phosphate | cytoplasm | 6.3.2.4 | - | -
D-Amino acid dehydrogenase | D-alanine + FAD + H2O -> FADH2 + Ammonium + Pyruvate | cytoplasm | 1.4.99.1 | DV54_RS06420 | -
Argininosuccinate Lyase | N(omega)-(L-Arginino)succinate <-> L-arginine + Fumarate | cytoplasm | 4.3.2.1 | 992053.3.924_25.peg | -
L Aspartate ammonia ligase ADP forming, irreversible | L-aspartate + ATP + Ammonium -> ADP + L-asparagine + H+ + phosphate | cytoplasm | - | WP_001197115.1 | -
L-Asparagine:hydroxylamine gamma-aspartyltransferase | L-asparagine + H+ + Hydroxylamine <-> L-Aspartylhydroxamate + Ammonium | cytoplasm | - | WP_000117363.1 | -
L-Asparagine Amidohydrolase / Cyanoamino Acid Metabolism / Nitrogen Metabolism Ec:3.5.1.1 Ec:3.5.1.38 | L-asparagine + H2O -> L-aspartate + Ammonium | cytoplasm | 3.5.1.38 | 992053.3.612_15.peg | -
L-aspartase | L-aspartate -> Fumarate + Ammonium | cytoplasm | 4.3.1.1 | DV54_RS05005 or WP_001217472.1 | -
Aspartate Transaminase | 2-Oxoglutarate + L-aspartate <-> L-glutamate + Oxaloacetate | cytoplasm | 2.6.1.1 | 992053.3.562.peg | -

Subsystem: Alanine and aspartate metabolism